One subsystem of AGORA2 Acinetobacter baumannii 6013150, a genome-scale metabolic model of Acinetobacter baumannii 6013150, version 2.01: 8 reactions and 5 genes.

reaction | equation | compartment | EC | gene rule | PMID
DUTP Diphosphatase | dUTP + H2O -> dUMP + H+ + Diphosphate | cytosol | 3.6.1.-, 3.6.1.23, 3.6.1.9 | Acinetobacter_baumannii_6013150__.RAST.CDS.2503 | -
5-Nucleotidase (dUMP) | dUMP + H2O -> Deoxyuridine + phosphate | cytosol | 3.1.3.5, 3.1.3.89 | Acinetobacter_baumannii_6013150__.RAST.CDS.996 or (Acinetobacter_baumannii_6013150__.RAST.CDS.2894 or Acinetobacter_baumannii_6013150__.RAST.CDS.3903) | -
5-Nucleotidase (dCMP) | dCMP + H2O -> Deoxycytidine + phosphate | cytosol | 3.1.3.5, 3.1.3.89 | Acinetobacter_baumannii_6013150__.RAST.CDS.996 | -
5-Nucleotidase (CMP) | CMP + H2O -> Cytidine + phosphate | cytosol | 3.1.3.5, 3.1.3.91 | Acinetobacter_baumannii_6013150__.RAST.CDS.996 | -
pyrimidine nucleoside phosphorylase cytosine | cytosine + alpha-D-Ribose 1-phosphate <-> Cytidine + phosphate | cytosol | 2.4.2.2 | - | -
5-Nucleotidase (dTMP) | dTMP + H2O -> phosphate + Thymidine | cytosol | 3.1.3.35, 3.1.3.5, 3.1.3.89 | Acinetobacter_baumannii_6013150__.RAST.CDS.996 | -
P1,P4-Bis(5-nucleosyl)-tetraphosphate nucleotidohydrolase | H2O + P1,P4-Bis(5-uridyl) tetraphosphate; UppppU <-> 2 H+ + UMP + UTP | cytosol | 3.6.1.17 | Acinetobacter_baumannii_6013150__.RAST.CDS.1176 | -
5-Nucleotidase (UMP) | H2O + UMP -> phosphate + Uridine | cytosol | 3.1.3.5 | Acinetobacter_baumannii_6013150__.RAST.CDS.996 | -

Genes: Acinetobacter_baumannii_6013150__.RAST.CDS.2503, Acinetobacter_baumannii_6013150__.RAST.CDS.996, Acinetobacter_baumannii_6013150__.RAST.CDS.2894, Acinetobacter_baumannii_6013150__.RAST.CDS.3903, Acinetobacter_baumannii_6013150__.RAST.CDS.1176

Subsystem: Pyrimidine catabolism